dTDP-N-acetylthomosamine biosynthesis in an organism or community that the file does not name
Subsystem of GCA_000828055.2 (dienerlab/2026_strain_course), a genome-scale metabolic model of an organism or community that the file does not name. It holds 4 reactions and 6 genes.

- Glucose-1-phosphate + TTP <-> PPi + dTDPglucose in the cytosol. dTTP:alpha-D-glucose-1-phosphate thymidylyltransferase (EC 2.7.7.24), encoded by CP010523_2_4932.
- dTDPglucose -> H2O + dTDP-4-oxo-6-deoxy-D-glucose in the cytosol. dTDPglucose 4,6-hydro-lyase (EC 4.2.1.46), encoded by CP010523_2_4933.
- 2-Oxoglutarate + dTDP-4-amino-4,6-dideoxy-D-galactose <-> L-Glutamate + dTDP-4-oxo-6-deoxy-D-glucose in the cytosol. dTDP-4-amino-4,6-dideoxy-D-galactose:2-oxoglutarate aminotransferase (EC 2.6.1.59), encoded by CP010523_2_4930.
- Acetyl-CoA + dTDP-4-amino-4,6-dideoxy-D-galactose -> H+ + CoA + dTDP-4-acetamido-4,6-dideoxy-D-galactose in the cytosol. dTDP-4-amino-4,6-dideoxy-D-glucose acetyltransferase (EC 2.3.1.39), encoded by CP010523_2_3286 or CP010523_2_4931 or CP010523_2_988.

Genes: CP010523_2_4932, CP010523_2_4933, CP010523_2_4930, CP010523_2_3286, CP010523_2_4931, CP010523_2_988